# Sulfur cycle - Shewanella sp. W3-18-1
KEGG pathway shw01320
Organism: Shewanella sp. W3-18-1 (Prokaryotes > Bacteria > other Gammaproteobacteria > Shewanella)
Projected from a reference pathway through KEGG orthologs, so not all of it need apply to this organism.
Class: Pathway map

Assimilatory sulfate reduction, sulfate => H2S (module M00176, complete in this genome):
1. Sulfate => Adenylyl sulfate. ATP + Sulfate <=> Diphosphate + Adenylyl sulfate (R00529, EC 2.7.7.4). Catalysed by sulfate adenylyltransferase subunit 1: Sputw3181_0903; sulfate adenylyltransferase subunit 2: Sputw3181_0902.
2. Adenylyl sulfate => 3'-Phosphoadenylyl sulfate. ATP + Adenylyl sulfate <=> ADP + 3'-Phosphoadenylyl sulfate (R00509, EC 2.7.1.25). Catalysed by adenylylsulfate kinase: Sputw3181_0905.
3. 3'-Phosphoadenylyl sulfate => Sulfite. Thioredoxin + 3'-Phosphoadenylyl sulfate <=> Thioredoxin disulfide + Sulfite + Adenosine 3',5'-bisphosphate (R02021, EC 1.8.4.8). Catalysed by phosphoadenosine phosphosulfate reductase: Sputw3181_0883.
4. Sulfite => Hydrogen sulfide. Hydrogen sulfide + 3 NADP+ + 3 H2O <=> Sulfite + 3 NADPH + 3 H+ (R00858, EC 1.8.1.2). Catalysed by sulfite reductase (NADPH) flavoprotein alpha-component: Sputw3181_0881; sulfite reductase (NADPH) hemoprotein beta-component: Sputw3181_0882.

Further reactions:
* Thiosulfate => Tetrathionate. 2 Thiosulfate + 2 Ferricytochrome c <=> Tetrathionate + 2 Ferrocytochrome c (R00029, EC 1.8.2.2). Catalysed by thiosulfate dehydrogenase: Sputw3181_3546.
* Hydrogen sulfide => L-Cysteine. O-Acetyl-L-serine + Hydrogen sulfide <=> L-Cysteine + Acetate (R00897, EC 2.5.1.47). Catalysed by cysteine synthase: Sputw3181_1639.
* Links Tetrathionate and Thiosulfate. Tetrathionate + 2 e- <=> 2 Thiosulfate (R10150). Catalysed by tetrathionate reductase subunit A: Sputw3181_3512; tetrathionate reductase subunit B: Sputw3181_3510; tetrathionate reductase subunit C: Sputw3181_3511.

Modules complete in this genome:
* Cysteine biosynthesis, serine => cysteine (M00021)
* Assimilatory sulfate reduction, sulfate => H2S (M00176)
